Sulfur metabolism in Escherichia coli O104 H4 str 11 4522
Subsystem of AGORA2 Escherichia coli O104 H4 str 11 4522, a genome-scale metabolic model of Escherichia coli O104 H4 str 11 4522, version 2.01. It holds 13 reactions and 21 genes.

- S-Alkyl-L-cysteine S-oxide ⇌ 2-aminoacrylic acid + Alkyl sulfenate in the cytosol. S-Alkyl-L-cysteine S-oxide alkyl-sulfenate-lyase, encoded by EUIG_RS16685 or WP_001315867.1.
- Menaquinol 8 + Phosphoadenosine phosphosulfate → 2 H+ + Menaquinone 8 + adenosine 3,5-bismonophosphate(4-) + Sulfite in the cytosol. Adenosine phosphosulfate reductase (Menaquinol) (EC 1.8.4.8), encoded by 1068615.3.1400_12.peg.
- 5 H+ + 3 NADPH + Sulfite → 3 H2O + Hydrogen sulfide + 3 NADP+ in the cytosol. sulfite reductase (NADPH2) (EC 1.8.1.2), encoded by 1068615.3.1401_14.peg or 1068615.3.1402_15.peg.
- 2 Reduced glutathione + thiosulfate(2-) ⇌ Oxidized glutathione + Hydrogen sulfide + Sulfite in the cytosol. Thiosulfate thiol sulfurtransferase, encoded by WP_000144575.1. MetaNetX MNXR84885.
- hydrogen cyanide + thiosulfate(2-) ⇌ H+ + Sulfite + thiocyanate in the cytosol. Thiosulfate Sulfurtransferase (EC 2.8.1.1), encoded by EUIG_RS14750. MetaNetX MNXR68599.
- 2 Aryl thiol + Hydroperoxide ⇌ H2O + alcohol + Oxidized thiol-containing reductant (R-S-S-R) in the cytosol. thiol-containing-reductant:hydroperoxide oxidoreductase, encoded by WP_001068682.1.
- H2O + S-Methyl-3-phospho-1-thio-D-glycerate ⇌ H+ + S-Methyl-1-thio-D-glycerate + phosphate in the cytosol. S-Methyl-3-phospho-1-thio-D-glycerate phosphohydrolase, encoded by EUIG_RS14955 or WP_000032688.1.
- phosphate + Sulfoacetaldehyde → Acetyl phosphate + H+ + Sulfite in the cytosol. Sulfoacetaldehyde acetyltransferase (EC 2.3.3.15), encoded by WP_001285908.1 or EUIG_RS07660.
- ATP + GTP + H2O + sulfate → 5-adenylyl sulfate(2-) + GDP + phosphate + Diphosphate in the cytosol. Sulfate adenyltransferase (EC 2.7.7.4), encoded by EUIG_RS18375 and (WP_000372108.1 or EUIG_RS18370). MetaNetX MNXR69878.
- 2-Oxoglutarate + O2 + Taurine → Aminoacetaldehyde + CO2 + H+ + Sulfite + Succinate in the cytosol. Taurine dioxygenase (EC 1.14.11.17), encoded by EUIG_RS07505. MetaNetX MNXR69939.
- Reduced FMN + O2 + Taurine → Aminoacetaldehyde + FMN + H2O + H+ + Sulfite in the cytosol. FMN-dependent monooxygenase taurine, encoded by EUIG_RS04585 or WP_000055996.1. MetaNetX MNXR82821.
- H2O + Phosphoadenosine phosphosulfate + Reduced thioredoxin → AMP + 2 H+ + phosphate + Sulfite + Oxidized thioredoxin in the cytosol. AMP,sulfite:thioredoxin-disulfide oxidoreductase(adenosine-5-phosphosulfate-forming) (EC 1.8.4.10), encoded by EUIG_RS18310 and unknown gene. MetaNetX MNXR81713.
- H+ + NADPH + Oxidized thioredoxin ⇌ NADP+ + Reduced thioredoxin in the cytosol. Thioredoxin reductase (EC 1.8.1.9), encoded by EUIG_RS04825 or WP_000537418.1. MetaNetX MNXR84310.

Genes: EUIG_RS16685, WP_001315867.1, 1068615.3.1400_12.peg, WP_001068682.1, EUIG_RS14955, WP_000032688.1, EUIG_RS18310, WP_001285908.1, EUIG_RS07660, EUIG_RS18375, WP_000372108.1, EUIG_RS18370, 1068615.3.1401_14.peg, 1068615.3.1402_15.peg, EUIG_RS07505, EUIG_RS04585, WP_000055996.1, EUIG_RS14750, EUIG_RS04825, WP_000537418.1, WP_000144575.1